Cardiolipin Biosynthesis CL(14:1(9Z)/14:1(9Z)/16:0/20:1(11Z)) (SMP0097015, PW098038)

Organism: Drosophila melanogaster
Category: Metabolite Pathway / Metabolic

Reactions:
1. NADH + Dihydroxyacetone phosphate + Hydrogen Ion => NAD + Glycerol 3-phosphate; catalyst: Glycerol-3-phosphate dehydrogenase [NAD(+)], cytoplasmic (Gpdh)
2. Myristoleoyl-CoA + Glycerol 3-phosphate => Coenzyme A + LPA(14:1(9Z)/0:0); catalyst: BcDNA.GH07066 (mino)
3. Myristoleoyl-CoA + LPA(14:1(9Z)/0:0) => Coenzyme A + PA(14:1(9Z)/14:1(9Z)); catalyst: 1-acyl-sn-glycerol-3-phosphate acyltransferase (Agpat1)
4. Transport: PA(14:1(9Z)/14:1(9Z)) [Mitochondrial Outer Membrane] => PA(14:1(9Z)/14:1(9Z)) [Mitochondrial Inner Membrane]
5. Cytidine triphosphate + PA(14:1(9Z)/14:1(9Z)) => CDP-DG(14:1(9Z)/14:1(9Z)) + Pyrophosphate; catalyst: Phosphatidate cytidylyltransferase (CdsA-RA); EC 2.7.7.41
6. CDP-DG(14:1(9Z)/14:1(9Z)) + Glycerol 3-phosphate => Cytidine monophosphate + PGP(14:1(9Z)/14:1(9Z)); catalyst: CDP-diacylglycerol--glycerol-3-phosphate 3-phosphatidyltransferase (PL D); EC 2.7.8.5
7. Water + PGP(14:1(9Z)/14:1(9Z)) => PG(14:1(9Z)/14:1(9Z)) + Phosphate; catalyst: Phosphatidylglycerophosphatase and protein-tyrosine phosphatase 1 (PTPMT1)
8. CDP-DG(16:0/20:1(11Z)) + PG(14:1(9Z)/14:1(9Z)) => Cytidine monophosphate + CL(14:1(9Z)/14:1(9Z)/16:0/20:1(11Z)); catalyst: Probable cardiolipin synthase (CMP-forming) (CLS)

Linked pathways:
Glycolysis via Dihydroxyacetone phosphate

Proteins:
Phosphatidate cytidylyltransferase (CdsA-RA, B6IDT4); BcDNA.GH07066 (mino, Q9Y137); 1-acyl-sn-glycerol-3-phosphate acyltransferase (Agpat1, Q9VYJ4); Glycerol-3-phosphate dehydrogenase [NAD(+)], cytoplasmic (Gpdh, Q9VML0); CDP-diacylglycerol--glycerol-3-phosphate 3-phosphatidyltransferase (PL D, Q9VE36); Phosphatidylglycerophosphatase and protein-tyrosine phosphatase 1 (PTPMT1, Q9VCI6); Probable cardiolipin synthase (CMP-forming) (CLS, Q9VBN4)

Metabolites:
CDP-DG(14:1(9Z)/14:1(9Z)); CDP-DG(16:0/20:1(11Z)); CL(14:1(9Z)/14:1(9Z)/16:0/20:1(11Z)); Coenzyme A; Cytidine monophosphate; Cytidine triphosphate; Dihydroxyacetone phosphate; Glycerol 3-phosphate; Hydrogen Ion; LPA(14:1(9Z)/0:0); Myristoleoyl-CoA; NAD; NADH; PA(14:1(9Z)/14:1(9Z)); PG(14:1(9Z)/14:1(9Z)); PGP(14:1(9Z)/14:1(9Z)); Phosphate; Pyrophosphate; Water

Description:
Cardiolipin (CL) is an important component of the inner mitochondrial membrane where it constitutes about 20% of the total lipid composition. It is essential for the optimal function of numerous enzymes that are involved in mitochondrial energy metabolism (Wikipedia). Cardiolipin biosynthesis occurs mainly in the mitochondria, but there also exists an alternative synthesis route for CDP-diacylglycerol that takes place in the endoplasmic reticulum. This second route may supplement this pathway. All membrane-localized enzymes are coloured dark green in the image. First, dihydroxyacetone phosphate (or glycerone phosphate) from glycolysis is used by the cytosolic enzyme glycerol-3-phosphate dehydrogenase [NAD(+)] to synthesize sn-glycerol 3-phosphate. Second, the mitochondrial outer membrane enzyme glycerol-3-phosphate acyltransferase esterifies an acyl-group to the sn-1 position of sn-glycerol 3-phosphate to form 1-acyl-sn-glycerol 3-phosphate (lysophosphatidic acid or LPA). Third, the enzyme 1-acyl-sn-glycerol-3-phosphate acyltransferase converts LPA into phosphatidic acid (PA or 1,2-diacyl-sn-glycerol 3-phosphate) by esterifying an acyl-group to the sn-2 position of the glycerol backbone. PA is then transferred to the inner mitochondrial membrane to continue cardiolipin synthesis. Fourth, magnesium-dependent phosphatidate cytidylyltransferase catalyzes the conversion of PA into CDP-diacylglycerol. Fifth, CDP-diacylglycerol--glycerol-3-phosphate 3-phosphatidyltransferase synthesizes phosphatidylglycerophosphate (PGP). Sixth, phosphatidylglycerophosphatase and protein-tyrosine phosphatase dephosphorylates PGP to form phosphatidylglycerol (PG). Last, cardiolipin synthase catalyzes the synthesis of cardiolipin by transferring a phosphatidyl group from a second CDP-diacylglycerol to PG. It requires a divalent metal cation cofactor.

References:
PMID 21676256, PMID 22409430, PMID 21985965, PMID 10731132, PMID 12537568, PMID 12537572